2013777.0 (lanl/friendlyNets): ubiquinol-8 biosynthesis (eukaryotic)
Organism: Firmicutes bacterium HGW-Firmicutes-16
3 reactions.
The model file names no subsystems; reactions are grouped by the subsystem or pathway that their identifiers have in BiGG, VMH, KEGG or MetaCyc, so a group may be only a fragment of its pathway.

- NADPH + O2 + H+ + 3-Octaprenyl-4-hydroxybenzoate => 3,4-dihydroxy-5-all-trans-octaprenylbenzoate + H2O + NADP in the cytosol. RXN-9277 (EC 1.14.13.-), no gene assigned.
- S-Adenosyl-L-methionine + 3,4-dihydroxy-5-all-trans-octaprenylbenzoate => S-Adenosyl-homocysteine + H+ + 3-(3,7,11,15,19,23-octamethyltetracosa-2,6,10,14,18,22-hexaenyl) -4-hydroxy-5-methoxy-benzoic acid in the cytosol. 3-octaprenyl-4,5-dihydroxybenzoate methyltransferase (EC 2.1.1.114), no gene assigned.
- 3-(3,7,11,15,19,23-octamethyltetracosa-2,6,10,14,18,22-hexaenyl) -4-hydroxy-5-methoxy-benzoic acid + H+ => CO2 + 2-Octaprenyl-6-methoxyphenol in the cytosol. RXN-9283 (EC 4.1.1.-), no gene assigned.